Biosynthesis of secondary metabolites - Capnocytophaga sp. oral taxon 323 (part 2 of 2)
KEGG pathway col01110
Organism: Capnocytophaga sp. oral taxon 323 (Prokaryotes > Bacteria > Bacteroidota > Capnocytophaga)
The steps and any description are KEGG's general ones. This genome's genes are matched to them by orthology.

[Further reactions]
Pyruvate <=> Acetyl-CoA. Pyruvate + CoA + NAD+ <=> Acetyl-CoA + CO2 + NADH + H+ (R00209, EC 1.2.1.104). Catalysed by pyruvate dehydrogenase E1 component subunit alpha: AM608_03895; pyruvate dehydrogenase E1 component subunit beta: AM608_07555; dihydrolipoyl dehydrogenase: AM608_03275, AM608_03405; pyruvate dehydrogenase E2 component (dihydrolipoyllysine-residue acetyltransferase): AM608_03890.
L-Tyrosine <=> 3-(4-Hydroxyphenyl)pyruvate. L-Tyrosine + 2-Oxoglutarate <=> 3-(4-Hydroxyphenyl)pyruvate + L-Glutamate (R00734, EC 2.6.1.1). Catalysed by aspartate aminotransferase: AM608_02770.
Dimethylallyl diphosphate <=> tRNA containing 6-isopentenyladenosine. Dimethylallyl diphosphate + tRNA adenine <=> Diphosphate + tRNA containing 6-isopentenyladenosine (R01122, EC 2.5.1.75). Catalysed by tRNA dimethylallyltransferase: AM608_04030.
2-Oxoglutarate <=> Succinyl-CoA. 2-Oxoglutarate + CoA + NAD+ <=> Succinyl-CoA + CO2 + NADH + H+ (R08549, EC 1.2.1.105). Catalysed by 2-oxoglutarate dehydrogenase E1 component: AM608_01165; dihydrolipoyl dehydrogenase: AM608_03275, AM608_03405; 2-oxoglutarate dehydrogenase E2 component (dihydrolipoamide succinyltransferase): AM608_01180, AM608_03595.
Uroporphyrinogen I <=> Coproporphyrinogen I. Uroporphyrinogen I <=> Coproporphyrinogen I + 4 CO2 (R04972, EC 4.1.1.37). Catalysed by uroporphyrinogen decarboxylase: hemE.
3-Phospho-D-glycerate <=> 3-Phospho-D-glyceroyl phosphate. ATP + 3-Phospho-D-glycerate <=> ADP + 3-Phospho-D-glyceroyl phosphate (R01512, EC 2.7.2.3). Catalysed by phosphoglycerate kinase: pgk (AM608_10265).
3-Phospho-D-glycerate <=> 3-Phosphonooxypyruvate. 3-Phospho-D-glycerate + NAD+ <=> 3-Phosphonooxypyruvate + NADH + H+ (R01513, EC 1.1.1.95). Catalysed by D-3-phosphoglycerate dehydrogenase / 2-oxoglutarate reductase: AM608_00780, AM608_01200.
L-Serine <=> Pyruvate. L-Serine <=> Pyruvate + Ammonia (R00220, EC 4.3.1.17, 4.3.1.19). Catalysed by L-serine dehydratase: AM608_03075; threonine dehydratase: AM608_08230.
O-Phospho-L-serine <=> 3-Phosphonooxypyruvate. O-Phospho-L-serine + 2-Oxoglutarate <=> 3-Phosphonooxypyruvate + L-Glutamate (R04173, EC 2.6.1.52). Catalysed by phosphoserine aminotransferase: AM608_02320.
L-Serine <=> L-Cysteine. L-Serine + Hydrogen sulfide <=> L-Cysteine + H2O (R00891, EC 4.2.1.22). Catalysed by cystathionine beta-synthase: AM608_01635.
L-Serine <=> L-Cystathionine. L-Serine + L-Homocysteine <=> L-Cystathionine + H2O (R01290, EC 4.2.1.22). Catalysed by cystathionine beta-synthase: AM608_01635.
L-Cystathionine <=> L-Cysteine. L-Cystathionine + H2O <=> L-Cysteine + Ammonia + 2-Oxobutanoate (R01001, EC 4.4.1.1). Catalysed by cystathionine gamma-lyase / homocysteine desulfhydrase: AM608_00910.
L-Cystathionine <=> L-Homocysteine. L-Cystathionine + H2O <=> L-Homocysteine + Ammonia + Pyruvate (R01286, EC 4.4.1.13). Catalysed by cysteine-S-conjugate beta-lyase: AM608_04015.
2-Oxo-5-methylthiopentanoic acid <=> Homomethionine. 2-Oxo-5-methylthiopentanoic acid + L-Amino acid <=> Homomethionine + 2-Oxo acid (R08622, EC 2.6.1.-). Catalysed by branched-chain amino acid aminotransferase: AM608_00405, AM608_06475.
L-Homocysteine <=> L-Methionine. 5-Methyltetrahydropteroyltri-L-glutamate + L-Homocysteine <=> Tetrahydropteroyltri-L-glutamate + L-Methionine (R04405, EC 2.1.1.14). Catalysed by 5-methyltetrahydropteroyltriglutamate--homocysteine methyltransferase: AM608_01130.
2-Phospho-D-glycerate <=> Phosphoenolpyruvate. 2-Phospho-D-glycerate <=> Phosphoenolpyruvate + H2O (R00658, EC 4.2.1.11). Catalysed by enolase 1/2/3: eno (AM608_04955).
2-Phospho-D-glycerate <=> 3-Phospho-D-glycerate (R01518, EC 5.4.2.11). Catalysed by 2,3-bisphosphoglycerate-dependent phosphoglycerate mutase: gpmA (AM608_03090).
Ammonia <=> L-Glutamine. L-Glutamine + H2O <=> L-Glutamate + Ammonia (R00256, EC 3.5.1.2, 6.3.5.5). Catalysed by glutaminase: AM608_08075; carbamoyl-phosphate synthase large subunit: AM608_01945; carbamoyl-phosphate synthase small subunit: AM608_04945.
L-Proline <=> (S)-1-Pyrroline-5-carboxylate. L-Proline + Quinone <=> (S)-1-Pyrroline-5-carboxylate + Hydroquinone (R01253, EC 1.5.5.2). Catalysed by proline dehydrogenase: AM608_03420.
CDP-diacylglycerol <=> Phosphatidylserine. CDP-diacylglycerol + L-Serine <=> CMP + Phosphatidylserine (R01800, EC 2.7.8.8). Catalysed by CDP-diacylglycerol---serine O-phosphatidyltransferase: AM608_03040.
Phosphatidylserine <=> Phosphatidylethanolamine. Phosphatidylserine <=> Phosphatidylethanolamine + CO2 (R02055, EC 4.1.1.65). Catalysed by phosphatidylserine decarboxylase: AM608_02485.
Phosphatidate <=> CDP-diacylglycerol. CTP + Phosphatidate <=> Diphosphate + CDP-diacylglycerol (R01799, EC 2.7.7.41). Catalysed by phosphatidate cytidylyltransferase: AM608_00295, AM608_00465.
Phosphatidate <=> 1-Acyl-sn-glycerol 3-phosphate. Phosphatidate + CoA <=> 1-Acyl-sn-glycerol 3-phosphate + Acyl-CoA (R02241, EC 2.3.1.51). Catalysed by 1-acyl-sn-glycerol-3-phosphate acyltransferase: AM608_05510.
1,2-Diacyl-sn-glycerol <=> Phosphatidate. ATP + 1,2-Diacyl-sn-glycerol <=> ADP + Phosphatidate (R02240, EC 2.7.1.107). Catalysed by diacylglycerol kinase (ATP): AM608_01650.
Phosphatidylcholine <=> (9Z,12Z,15Z)-Octadecatrienoic acid. Phosphatidylcholine + H2O <=> 1-Acyl-sn-glycero-3-phosphocholine + (9Z,12Z,15Z)-Octadecatrienoic acid (R07859, EC 3.1.1.4). Catalysed by phospholipase A1/A2: AM608_03380.
Phosphatidylcholine <=> (9Z,12Z,15Z)-Octadecatrienoic acid. Phosphatidylcholine + H2O <=> 2-Acyl-sn-glycero-3-phosphocholine + (9Z,12Z,15Z)-Octadecatrienoic acid (R07860, EC 3.1.1.32). Catalysed by phospholipase A1/A2: AM608_03380.
L-Ornithine <=> L-Glutamate 5-semialdehyde. L-Ornithine + 2-Oxoglutarate <=> L-Glutamate 5-semialdehyde + L-Glutamate (R00667, EC 2.6.1.13). Catalysed by ornithine--oxo-acid transaminase: rocD (AM608_11100).
sn-Glycerol 3-phosphate <=> Glycerone phosphate. sn-Glycerol 3-phosphate + NAD+ <=> Glycerone phosphate + NADH + H+ (R00842, EC 1.1.1.94). Catalysed by glycerol-3-phosphate dehydrogenase (NAD(P)+): AM608_05500.
sn-Glycerol 3-phosphate <=> Glycerone phosphate. sn-Glycerol 3-phosphate + NADP+ <=> Glycerone phosphate + NADPH + H+ (R00844, EC 1.1.1.94). Catalysed by glycerol-3-phosphate dehydrogenase (NAD(P)+): AM608_05500.
D-Ribulose 5-phosphate <=> D-Xylulose 5-phosphate (R01529, EC 5.1.3.1). Catalysed by ribulose-phosphate 3-epimerase: AM608_05205.
2-Polyprenyl-6-methoxy-1,4-benzoquinone <=> 2-Polyprenyl-3-methyl-6-methoxy-1,4-benzoquinone. 2-Polyprenyl-6-methoxy-1,4-benzoquinone + S-Adenosyl-L-methionine <=> 2-Polyprenyl-3-methyl-6-methoxy-1,4-benzoquinone + S-Adenosyl-L-homocysteine (R08774). Catalysed by demethylmenaquinone methyltransferase / 2-methoxy-6-polyprenyl-1,4-benzoquinol methylase: AM608_01210.
D-Fructose 6-phosphate <=> D-Fructose 1,6-bisphosphate. ATP + D-Fructose 6-phosphate <=> ADP + D-Fructose 1,6-bisphosphate (R00756, EC 2.7.1.11). Catalysed by 6-phosphofructokinase 1: AM608_00515.
D-Fructose 1,6-bisphosphate <=> Glycerone phosphate + D-Glyceraldehyde 3-phosphate (R01068, EC 4.1.2.13). Catalysed by fructose-bisphosphate aldolase, class I: AM608_08305; fructose-bisphosphate aldolase, class II: AM608_04130.
D-Glyceraldehyde 3-phosphate <=> Glycerone phosphate (R01015, EC 5.3.1.1). Catalysed by triosephosphate isomerase (TIM): AM608_04080.
D-Glyceraldehyde 3-phosphate <=> 3-Phospho-D-glyceroyl phosphate. D-Glyceraldehyde 3-phosphate + Orthophosphate + NAD+ <=> 3-Phospho-D-glyceroyl phosphate + NADH + H+ (R01061, EC 1.2.1.12). Catalysed by glyceraldehyde 3-phosphate dehydrogenase (phosphorylating): AM608_00520.
D-Glyceraldehyde 3-phosphate + D-Fructose 6-phosphate <=> D-Erythrose 4-phosphate + D-Xylulose 5-phosphate. D-Fructose 6-phosphate + D-Glyceraldehyde 3-phosphate <=> D-Erythrose 4-phosphate + D-Xylulose 5-phosphate (R01067, EC 2.2.1.1). Catalysed by transketolase: AM608_00280, AM608_02620.
D-Glyceraldehyde 3-phosphate + Sedoheptulose 7-phosphate <=> D-Xylulose 5-phosphate + D-Ribose 5-phosphate. Sedoheptulose 7-phosphate + D-Glyceraldehyde 3-phosphate <=> D-Ribose 5-phosphate + D-Xylulose 5-phosphate (R01641, EC 2.2.1.1). Catalysed by transketolase: AM608_00280, AM608_02620.
D-Ribose 5-phosphate <=> 5-Phospho-alpha-D-ribose 1-diphosphate. ATP + D-Ribose 5-phosphate <=> AMP + 5-Phospho-alpha-D-ribose 1-diphosphate (R01049, EC 2.7.6.1). Catalysed by ribose-phosphate pyrophosphokinase: AM608_01575.
D-Ribose 5-phosphate <=> D-Ribulose 5-phosphate (R01056, EC 5.3.1.6). Catalysed by ribose 5-phosphate isomerase B: AM608_07480.
D-Glyceraldehyde 3-phosphate + Sedoheptulose 7-phosphate <=> D-Erythrose 4-phosphate + D-Fructose 6-phosphate. Sedoheptulose 7-phosphate + D-Glyceraldehyde 3-phosphate <=> D-Erythrose 4-phosphate + D-Fructose 6-phosphate (R08575, EC 2.2.1.2). Catalysed by transaldolase: AM608_06190.
D-Fructose 6-phosphate <=> D-Fructose 1,6-bisphosphate. D-Fructose 1,6-bisphosphate + H2O <=> D-Fructose 6-phosphate + Orthophosphate (R00762, EC 3.1.3.11). Catalysed by fructose-1,6-bisphosphatase I: AM608_09580.
2-Oxoadipate <=> Glutaryl-CoA. 2-Oxoadipate + CoA + NAD+ <=> Glutaryl-CoA + CO2 + NADH + H+ (R01933, EC 1.2.1.-). Catalysed by dihydrolipoyl dehydrogenase: AM608_03275, AM608_03405; 2-oxoglutarate dehydrogenase E2 component (dihydrolipoamide succinyltransferase): AM608_01180, AM608_03595.
L-Arginine <=> Agmatine. L-Arginine <=> Agmatine + CO2 (R00566, EC 4.1.1.19). Catalysed by arginine decarboxylase: AM608_01850.
Agmatine <=> Putrescine. Agmatine + H2O <=> Putrescine + Urea (R01157, EC 3.5.3.11). Catalysed by agmatinase: AM608_02755.
Prephenate <=> 3-(4-Hydroxyphenyl)pyruvate. Prephenate + NAD+ <=> 3-(4-Hydroxyphenyl)pyruvate + CO2 + NADH + H+ (R01728, EC 1.3.1.12). Catalysed by prephenate dehydrogenase: AM608_10775.
Isocitrate <=> Oxalosuccinate. Isocitrate + NADP+ <=> Oxalosuccinate + NADPH + H+ (R01899, EC 1.1.1.42). Catalysed by isocitrate dehydrogenase: AM608_07985.
Oxalosuccinate <=> 2-Oxoglutarate. Oxalosuccinate <=> 2-Oxoglutarate + CO2 (R00268, EC 1.1.1.42). Catalysed by isocitrate dehydrogenase: AM608_07985.
(S)-Malate <=> Fumarate. (S)-Malate <=> Fumarate + H2O (R01082, EC 4.2.1.2). Catalysed by fumarate hydratase, class II: fumC (AM608_02805).
alpha-D-Glucose 6-phosphate <=> beta-D-Glucose 6-phosphate (R02739, EC 5.3.1.9). Catalysed by glucose-6-phosphate isomerase: pgi (AM608_07655).
D-Glucono-1,5-lactone 6-phosphate <=> 6-Phospho-D-gluconate. D-Glucono-1,5-lactone 6-phosphate + H2O <=> 6-Phospho-D-gluconate (R02035, EC 3.1.1.31). Catalysed by 6-phosphogluconolactonase: AM608_05765.
alpha-D-Glucose 6-phosphate <=> beta-D-Fructose 6-phosphate (R02740, EC 5.3.1.9). Catalysed by glucose-6-phosphate isomerase: pgi.
alpha-D-Glucose 6-phosphate <=> D-Fructose 6-phosphate (R13199, EC 5.3.1.9). Catalysed by glucose-6-phosphate isomerase: pgi.
D-Glucose 6-phosphate <=> D-Fructose 6-phosphate (R00771, EC 5.3.1.9). Catalysed by glucose-6-phosphate isomerase: pgi.
Starch <=> D-Glucose 1-phosphate. Starch + Orthophosphate <=> Amylose + D-Glucose 1-phosphate (R02111, EC 2.4.1.1). Catalysed by glycogen phosphorylase/synthase: AM608_10020.
Starch <=> Maltose + Dextrin. Starch <=> Dextrin + Maltose (R02112, EC 3.2.1.1). Catalysed by alpha-amylase: AM608_06725; alpha-amylase: AM608_08540.
Maltodextrin <=> Maltose. Maltodextrin + H2O <=> Maltose (R11262, EC 3.2.1.1). Catalysed by alpha-amylase: AM608_06725; alpha-amylase: AM608_08540.
L-Homoserine <=> O-Succinyl-L-homoserine. Succinyl-CoA + L-Homoserine <=> CoA + O-Succinyl-L-homoserine (R01777, EC 2.3.1.46). Catalysed by homoserine O-acetyltransferase/O-succinyltransferase: AM608_05570.
Succinate <=> Succinyl-CoA. ATP + Succinate + CoA <=> ADP + Orthophosphate + Succinyl-CoA (R00405, EC 6.2.1.5). Catalysed by succinyl-CoA synthetase alpha subunit: AM608_03885; succinyl-CoA synthetase beta subunit: sucC (AM608_01125).
Succinate <=> Fumarate. Quinone + Succinate <=> Hydroquinone + Fumarate (R02164, EC 1.3.5.1). Catalysed by succinate dehydrogenase flavoprotein subunit: sdhA (AM608_04765); succinate dehydrogenase iron-sulfur subunit: AM608_04760; succinate dehydrogenase cytochrome b subunit: AM608_04770.
L-Threonine <=> Glycine. L-Threonine <=> Glycine + Acetaldehyde (R00751, EC 4.1.2.48). Catalysed by threonine aldolase: AM608_04090.
L-Threonine <=> 2-Oxobutanoate. L-Threonine <=> 2-Oxobutanoate + Ammonia (R00996, EC 4.3.1.19). Catalysed by threonine dehydratase: AM608_08230.
Fe-coproporphyrin III <=> Coproporphyrin III. Fe-coproporphyrin III + 2 H+ <=> Coproporphyrin III + Fe2+ (R11329, EC 4.99.1.9). Catalysed by protoporphyrin/coproporphyrin ferrochelatase: AM608_10310.
Aminofructose 6-phosphate <=> Iminoerythrose 4-phosphate. Aminofructose 6-phosphate + D-Ribose 5-phosphate <=> Iminoerythrose 4-phosphate + Sedoheptulose 7-phosphate (R06590, EC 2.2.1.1). Catalysed by transketolase: AM608_00280, AM608_02620.
AMP <=> ADP. ATP + AMP <=> 2 ADP (R00127, EC 2.7.4.3). Catalysed by adenylate kinase: AM608_06240.
IMP <=> 1-(5'-Phosphoribosyl)-5-formamido-4-imidazolecarboxamide. IMP + H2O <=> 1-(5'-Phosphoribosyl)-5-formamido-4-imidazolecarboxamide (R01127, EC 3.5.4.10). Catalysed by phosphoribosylaminoimidazolecarboxamide formyltransferase / IMP cyclohydrolase: AM608_00165.
IMP <=> Xanthosine 5'-phosphate. IMP + NAD+ + H2O <=> Xanthosine 5'-phosphate + NADH + H+ (R01130, EC 1.1.1.205). Catalysed by IMP dehydrogenase: AM608_03545.
Xanthosine 5'-phosphate <=> Xanthosine. Xanthosine 5'-phosphate + H2O <=> Xanthosine + Orthophosphate (R02719, EC 3.1.3.5). Catalysed by 5'-nucleotidase: AM608_01445; 5'/3'-nucleotidase: AM608_10390.
Xanthosine <=> Xanthine. Xanthosine + Orthophosphate <=> Xanthine + alpha-D-Ribose 1-phosphate (R02297, EC 2.4.2.1). Catalysed by purine-nucleoside phosphorylase: AM608_02210.
L-Asparagine <=> L-Aspartate. ATP + L-Aspartate + Ammonia <=> AMP + Diphosphate + L-Asparagine (R00483, EC 6.3.1.1). Catalysed by aspartate--ammonia ligase: AM608_01005.
L-Asparagine <=> L-Aspartate. L-Asparagine + H2O <=> L-Aspartate + Ammonia (R00485, EC 3.5.1.1). Catalysed by L-asparaginase: ansB (AM608_00430), AM608_04890.
Sulfate <=> Adenylyl sulfate. ATP + Sulfate <=> Diphosphate + Adenylyl sulfate (R00529, EC 2.7.7.4). Catalysed by sulfate adenylyltransferase subunit 1: AM608_11085; sulfate adenylyltransferase subunit 2: AM608_07565.
5-Phosphoribosylamine <=> 5-Phospho-alpha-D-ribose 1-diphosphate. 5-Phosphoribosylamine + Diphosphate + L-Glutamate <=> L-Glutamine + 5-Phospho-alpha-D-ribose 1-diphosphate + H2O (R01072, EC 2.4.2.14). Catalysed by amidophosphoribosyltransferase: AM608_06695.
L-Leucine <=> 4-Methyl-2-oxopentanoate. L-Leucine + 2-Oxoglutarate <=> 4-Methyl-2-oxopentanoate + L-Glutamate (R01090, EC 2.6.1.42). Catalysed by branched-chain amino acid aminotransferase: AM608_00405, AM608_06475.
alpha-D-Glucose <=> beta-D-Glucose (R01602, EC 5.1.3.3). Catalysed by aldose 1-epimerase: AM608_01745, AM608_11230.
N-Acetylornithine <=> N-Acetyl-L-glutamate 5-semialdehyde. N-Acetylornithine + 2-Oxoglutarate <=> N-Acetyl-L-glutamate 5-semialdehyde + L-Glutamate (R02283, EC 2.6.1.11). Catalysed by acetylornithine/N-succinyldiaminopimelate aminotransferase: AM608_05250.
Prunasin <=> Mandelonitrile. Prunasin + H2O <=> Mandelonitrile + D-Glucose (R02558, EC 3.2.1.21). Catalysed by beta-glucosidase: AM608_05750, AM608_08690, AM608_09525.
Prunasin <=> Amygdalin. Prunasin + D-Glucose <=> Amygdalin + H2O (R02985, EC 3.2.1.21). Catalysed by beta-glucosidase: AM608_05750, AM608_08690, AM608_09525.
5-Phosphoribosylamine <=> 5'-Phosphoribosylglycinamide. ATP + 5-Phosphoribosylamine + Glycine <=> ADP + Orthophosphate + 5'-Phosphoribosylglycinamide (R04144, EC 6.3.4.13). Catalysed by phosphoribosylamine---glycine ligase: AM608_07845.
5'-Phosphoribosylglycinamide <=> 5'-Phosphoribosyl-N-formylglycinamide. 10-Formyltetrahydrofolate + 5'-Phosphoribosylglycinamide <=> Tetrahydrofolate + 5'-Phosphoribosyl-N-formylglycinamide (R04325, EC 2.1.2.2). Catalysed by phosphoribosylglycinamide formyltransferase 1: AM608_07255.
5'-Phosphoribosyl-N-formylglycinamide <=> 2-(Formamido)-N1-(5'-phosphoribosyl)acetamidine. ATP + 5'-Phosphoribosyl-N-formylglycinamide + L-Glutamine + H2O <=> ADP + Orthophosphate + 2-(Formamido)-N1-(5'-phosphoribosyl)acetamidine + L-Glutamate (R04463, EC 6.3.5.3). Catalysed by phosphoribosylformylglycinamidine synthase: AM608_10000.
2-(Formamido)-N1-(5'-phosphoribosyl)acetamidine <=> Aminoimidazole ribotide. ATP + 2-(Formamido)-N1-(5'-phosphoribosyl)acetamidine <=> ADP + Orthophosphate + Aminoimidazole ribotide (R04208, EC 6.3.3.1). Catalysed by phosphoribosylformylglycinamidine cyclo-ligase: AM608_00315.
Aminoimidazole ribotide <=> 5-Carboxyamino-1-(5-phospho-D-ribosyl)imidazole. ATP + Aminoimidazole ribotide + HCO3- <=> ADP + Orthophosphate + 5-Carboxyamino-1-(5-phospho-D-ribosyl)imidazole (R07404, EC 6.3.4.18). Catalysed by 5-(carboxyamino)imidazole ribonucleotide synthase: AM608_06100.
5-Carboxyamino-1-(5-phospho-D-ribosyl)imidazole <=> 1-(5-Phospho-D-ribosyl)-5-amino-4-imidazolecarboxylate (R07405, EC 5.4.99.18). Catalysed by 5-(carboxyamino)imidazole ribonucleotide mutase: AM608_01785.
1-(5-Phospho-D-ribosyl)-5-amino-4-imidazolecarboxylate <=> 1-(5'-Phosphoribosyl)-5-amino-4-(N-succinocarboxamide)-imidazole. ATP + 1-(5-Phospho-D-ribosyl)-5-amino-4-imidazolecarboxylate + L-Aspartate <=> ADP + Orthophosphate + 1-(5'-Phosphoribosyl)-5-amino-4-(N-succinocarboxamide)-imidazole (R04591, EC 6.3.2.6). Catalysed by phosphoribosylaminoimidazole-succinocarboxamide synthase: AM608_00025.
1-(5'-Phosphoribosyl)-5-amino-4-(N-succinocarboxamide)-imidazole <=> 1-(5'-Phosphoribosyl)-5-amino-4-imidazolecarboxamide. 1-(5'-Phosphoribosyl)-5-amino-4-(N-succinocarboxamide)-imidazole <=> Fumarate + 1-(5'-Phosphoribosyl)-5-amino-4-imidazolecarboxamide (R04559, EC 4.3.2.2). Catalysed by adenylosuccinate lyase: AM608_09070.
1-(5'-Phosphoribosyl)-5-amino-4-imidazolecarboxamide <=> 1-(5'-Phosphoribosyl)-5-formamido-4-imidazolecarboxamide. 10-Formyltetrahydrofolate + 1-(5'-Phosphoribosyl)-5-amino-4-imidazolecarboxamide <=> Tetrahydrofolate + 1-(5'-Phosphoribosyl)-5-formamido-4-imidazolecarboxamide (R04560, EC 2.1.2.3). Catalysed by phosphoribosylaminoimidazolecarboxamide formyltransferase / IMP cyclohydrolase: AM608_00165.
2-Octaprenyl-6-methoxy-1,4-benzoquinone <=> 2-Octaprenyl-3-methyl-6-methoxy-1,4-benzoquinone. 2-Octaprenyl-6-methoxy-1,4-benzoquinone + S-Adenosyl-L-methionine <=> 2-Octaprenyl-3-methyl-6-methoxy-1,4-benzoquinone + S-Adenosyl-L-homocysteine (R04990). Catalysed by demethylmenaquinone methyltransferase / 2-methoxy-6-polyprenyl-1,4-benzoquinol methylase: AM608_01210.
dTDP-6-deoxy-beta-L-talose <=> dTDP-L-rhamnose (R10279, EC 5.1.3.25). Catalysed by dTDP-L-rhamnose 4-epimerase: AM608_07360.
UDP-glucose <=> Amylose. UDP-glucose + Amylose <=> UDP + Amylose (R00292, EC 2.4.1.11). Catalysed by glycogen phosphorylase/synthase: AM608_10020.
D-Fructose <=> D-Fructose 6-phosphate. ATP + D-Fructose <=> ADP + D-Fructose 6-phosphate (R00760, EC 2.7.1.4). Catalysed by fructokinase: AM608_04665.
Sucrose <=> D-Fructose. Sucrose + H2O <=> D-Fructose + D-Glucose (R00801, EC 3.2.1.26). Catalysed by beta-fructofuranosidase: AM608_04680.
Enzyme N6-(dihydrolipoyl)lysine + NAD+ <=> Enzyme N6-(lipoyl)lysine + NADH + H+ (R07618, EC 1.8.1.4). Catalysed by dihydrolipoyl dehydrogenase: AM608_03275, AM608_03405.

[Modules complete in this genome]
Cysteine biosynthesis, serine => cysteine (M00021)
C10-C20 isoprenoid biosynthesis, bacteria (M00364)
Heme biosynthesis, plants and bacteria, glutamate => heme (M00121)
dTDP-L-Rha biosynthesis, Glc-1P => dTDP-L-Rha (M00793)
